Glycolysis/gluconeogenesis in Staphylococcus epidermidis UC7032
Subsystem of AGORA2 Staphylococcus epidermidis UC7032, a genome-scale metabolic model of Staphylococcus epidermidis UC7032, version 2.01. It holds 31 reactions and 56 genes.

1. alcohol dehydrogenase (ethanol), EC 1.1.1.1, 1.1.1.71
   Ethanol + NAD+ <-> Acetaldehyde + H+ + NADH  (cytosol)
   Genes: (WP_002458223.1 or L086_RS11155 or L086_RS08700 or WP_002500882.1) or (WP_002458223.1 or L086_RS08700 or WP_002500882.1 or L086_RS11155)

2. Aldehyde Dehydrogenase (Acetaldehyde, NAD), EC 1.2.1.3, 1.2.1.5
   Acetaldehyde + H2O + NAD+ -> Acetate + 2 H+ + NADH  (cytosol)
   Genes: WP_038813226.1 or WP_002447113.1 or WP_002475118.1 or L086_RS00280 or L086_RS09805 or WP_002475608.1

3. Acetyl Coenzyme A Synthetase, EC 6.2.1.1
   Acetate + ATP + CoA -> Acetyl-CoA + AMP + Diphosphate  (cytosol)

4. pyruvate dehydrogenase (dihydrolipoamide) reversible, EC 2.3.1.12
   S-Acetyldihydrolipoamide + CoA <-> Acetyl-CoA + dihydrolipoamide  (cytosol)
   Genes: L086_RS08260 or L086_RS02795

5. pyruvate dehydrogenase (dihydrolipoamide dehydrogenase), EC 1.8.1.4
   dihydrolipoamide + NAD+ -> H+ + lipoamide + NADH  (cytosol)
   Genes: L086_RS00960 or (L086_RS09495 or WP_038812829.1) or L086_RS08255 or L086_RS02810 or L086_RS04630

6. Thiamin diphosphate carboxylase
   Acetaldehyde + Thiamine diphosphate <-> Hydroxy ethyl Thiamin diphosphate  (cytosol)
   Genes: (WP_038813119.1 or L086_RS01835) or (WP_038813119.1 or L086_RS01835)

7. aldehyde dehydrogenase D glyceraldehyde NAD
   D-Glyceraldehyde + H2O + NAD+ -> D-glycerate + 2 H+ + NADH  (cytosol)
   Genes: WP_002475608.1 or L086_RS09805 or L086_RS00280 or WP_002447113.1 or WP_002475118.1 or WP_038813226.1

8. Enolase, EC 4.2.1.11
   D-Glycerate 2-phosphate <-> H2O + Phosphoenolpyruvate  (cytosol)
   Genes: 1327991.3.251_3.peg

9. Pyruvate Kinase, EC 2.7.1.40
   ADP + H+ + Phosphoenolpyruvate -> ATP + Pyruvate  (cytosol)
   Genes: 1327991.3.1302_36.peg

10. L-Lactate Dehydrogenase, EC 1.1.1.27
   L-lactate + NAD+ <-> H+ + NADH + Pyruvate  (cytosol)
   Genes: (WP_002458258.1 or L086_RS07825) or (L086_RS07825 or WP_002458258.1)

11. Pyruvate,phosphate dikinase., EC 2.7.9.1
   ATP + phosphate + Pyruvate -> AMP + H+ + Phosphoenolpyruvate + Diphosphate  (cytosol)
   Genes: L086_RS06560 or WP_002458268.1

12. fructose-1-phosphate kinase, EC 2.7.1.56
   ATP + D-Fructose 1-phosphate -> ADP + D-Fructose 1,6-bisphosphate + H+  (cytosol)
   Genes: (WP_038812463.1 or L086_RS08965) and (L086_RS10715 or WP_038812345.1)

13. Fructose-Bisphosphate Aldolase, EC 4.1.2.13
   D-Fructose 1,6-bisphosphate <-> Dihydroxyacetone phosphate + Glyceraldehyde 3-phosphate  (cytosol)
   Genes: 1327991.3.2305_5.peg or 1327991.3.688_4.peg

14. Triose-Phosphate Isomerase, EC 5.3.1.1
   Dihydroxyacetone phosphate <-> Glyceraldehyde 3-phosphate  (cytosol)
   Genes: 1327991.3.249_45.peg

15. Glyceraldehyde-3-Phosphate Dehydrogenase, EC 1.2.1.12, 1.2.1.59
   Glyceraldehyde 3-phosphate + NAD+ + phosphate <-> 3-Phospho-D-glyceroyl phosphate + H+ + NADH  (cytosol)

16. Acylphosphatase, EC 3.6.1.7
   3-Phospho-D-glyceroyl phosphate + H2O -> 3-Phospho-D-glycerate + H+ + phosphate  (cytosol)
   Genes: L086_RS10190

17. Phosphoglycerate Kinase, EC 2.7.2.3
   3-Phospho-D-glycerate + ATP <-> 3-Phospho-D-glyceroyl phosphate + ADP  (cytosol)
   Genes: 1327991.3.248_30.peg

18. Diphosphoglyceromutase, EC 5.4.2.4
   3-Phospho-D-glyceroyl phosphate <-> 2,3-bisphosphonato-D-glycerate(5-) + H+  (cytosol)
   Genes: L086_RS05960

19. D-Glyceraldehyde-3-phosphate:NADP+ oxidoreductase(phosphorylating), EC 1.2.1.13, 1.2.1.59
   Glyceraldehyde 3-phosphate + NADP+ + phosphate <-> 3-Phospho-D-glyceroyl phosphate + H+ + NADPH  (cytosol)
   Genes: 1327991.3.2014_15.peg or 1327991.3.291_12.peg

20. Phosphoglycerate Mutase, EC 5.4.2.1, 5.4.2.11, 5.4.2.12
   D-Glycerate 2-phosphate <-> 3-Phospho-D-glycerate  (cytosol)
   Genes: 1327991.3.250_34.peg or 1327991.3.822_33.peg

21. Fructose-Bisphosphatase, EC 3.1.3.11
   D-Fructose 1,6-bisphosphate + H2O -> D-Fructose 6-phosphate + phosphate  (cytosol)
   Genes: 1327991.3.1083_9.peg

22. beta-D-Glucose 6-phosphate ketol-isomerase, EC 5.3.1.9
   beta-D-glucose 6-phosphate <-> D-Fructose 6-phosphate  (cytosol)
   Genes: EQW00_RS09345 [WP_001831993.1] or L086_RS04940

23. Phosphofructokinase, EC 2.7.1.11
   ATP + D-Fructose 6-phosphate -> ADP + D-Fructose 1,6-bisphosphate + H+  (cytosol)
   Genes: 1327991.3.1301_22.peg

24. Glucose-6-Phosphate Isomerase, EC 5.3.1.9
   D-Glucose 6-phosphate <-> D-Fructose 6-phosphate  (cytosol)
   Genes: 1327991.3.1312_27.peg

25. aldose 1-epimerase (glucose), reversible, EC 5.1.3.3
   beta D-glucose <-> D-glucose  (cytosol)
   Genes: L086_RS06890

26. Hexokinase (D-Glucose:ATP), EC 2.7.1.1, 2.7.1.2
   ATP + D-glucose -> ADP + D-Glucose 6-phosphate + H+  (cytosol)
   Genes: L086_RS01125 or WP_002446536.1

27. alpha-D-Glucose 6-phosphate ketol-isomerase, EC 5.3.1.9
   D-Glucose 6-phosphate <-> beta-D-glucose 6-phosphate  (cytosol)
   Genes: EQW00_RS09345 [WP_001831993.1] or L086_RS04940

28. Phosphoglucomutase, EC 5.4.2.2, 5.4.2.5, 5.4.2.8
   D-Glucose 1-phosphate <-> D-Glucose 6-phosphate  (cytosol)
   Genes: WP_002501513.1

29. ATPD-glucose 6-phosphotransferase, EC 2.7.1.1
   ATP + beta D-glucose -> ADP + beta-D-glucose 6-phosphate + H+  (cytosol)
   Genes: WP_002446536.1 or L086_RS01125

30. 3-Phospho-D-erythronate hydro-lyase
   3-Phospho-D-erythronate <-> H2O + Phosphoenol-4-deoxy-3-tetrulosonate  (cytosol)
   Genes: L086_RS05400 or WP_038812761.1

31. Phosphofructokinase, EC 2.7.1.11
   ATP + D-Tagatose 6-phosphate -> ADP + H+ + D-Tagatose 1,6-biphosphate  (cytosol)
   Genes: ((WP_038812345.1 or L086_RS10715) and (L086_RS08965 or WP_038812463.1)) or L086_RS05000 or (L086_RS02520 or L086_RS02525 or WP_002456016.1) or WP_038812573.1